Metabolic pathways - Plesiomonas shigelloides (part 1 of 8)
KEGG pathway pshi01100
Organism: Plesiomonas shigelloides (Prokaryotes > Bacteria > Enterobacteria > Plesiomonas)
The steps and any description are KEGG's general ones. This genome's genes are matched to them by orthology.
Only part of this genome's gene assignments is listed here.
Class: Pathway map

[Fatty acid biosynthesis, elongation (module M00083, complete in this genome)]
1. Acetyl-[acyl-carrier protein] + Malonyl-[acyl-carrier protein] <=> Acetoacetyl-[acp]. Acetyl-[acyl-carrier protein] + Malonyl-[acyl-carrier protein] <=> Acetoacetyl-[acp] + CO2 + Acyl-carrier protein (R04355, EC 2.3.1.179, 2.3.1.41). Catalysed by 3-oxoacyl-[acyl-carrier-protein] synthase I: fabB (SAMEA2665130_0919); 3-oxoacyl-[acyl-carrier-protein] synthase II: fabF (SAMEA2665130_1844).
2. Acetoacetyl-[acp] <=> (3R)-3-Hydroxybutanoyl-[acyl-carrier protein]. (3R)-3-Hydroxybutanoyl-[acyl-carrier protein] + NADP+ <=> Acetoacetyl-[acp] + NADPH + H+ (R04533, EC 1.1.1.100). Catalysed by 3-oxoacyl-[acyl-carrier protein] reductase: fabG_3 (SAMEA2665130_1846), fabG_5 (SAMEA2665130_2950).
3. (3R)-3-Hydroxybutanoyl-[acyl-carrier protein] <=> But-2-enoyl-[acyl-carrier protein]. (3R)-3-Hydroxybutanoyl-[acyl-carrier protein] <=> But-2-enoyl-[acyl-carrier protein] + H2O (R04428, EC 4.2.1.59). Catalysed by 3-hydroxyacyl-[acyl-carrier protein] dehydratase / trans-2-decenoyl-[acyl-carrier protein] isomerase: fabA (SAMEA2665130_1935); 3-hydroxyacyl-[acyl-carrier-protein] dehydratase: fabZ (SAMEA2665130_2479).
4. But-2-enoyl-[acyl-carrier protein] <=> Butyryl-[acp]. Butyryl-[acp] + NAD+ <=> But-2-enoyl-[acyl-carrier protein] + NADH + H+ (R04429, EC 1.3.1.9). Catalysed by enoyl-[acyl-carrier protein] reductase I: fabI (SAMEA2665130_1168); enoyl-[acyl-carrier protein] reductase / trans-2-enoyl-CoA reductase (NAD+): SAMEA2665130_0075. Alternatively: Butyryl-[acp] + NADP+ <=> But-2-enoyl-[acyl-carrier protein] + NADPH + H+ (R04430, EC 1.3.1.10). Catalysed by enoyl-[acyl-carrier protein] reductase I: fabI.
5. Butyryl-[acp] + Malonyl-[acyl-carrier protein] <=> 3-Oxohexanoyl-[acp]. Butyryl-[acp] + Malonyl-[acyl-carrier protein] <=> 3-Oxohexanoyl-[acp] + CO2 + Acyl-carrier protein (R04952, EC 2.3.1.179, 2.3.1.41). Catalysed by 3-oxoacyl-[acyl-carrier-protein] synthase I: fabB; 3-oxoacyl-[acyl-carrier-protein] synthase II: fabF.
6. 3-Oxohexanoyl-[acp] <=> (3R)-3-Hydroxyhexanoyl-[acyl-carrier protein]. (3R)-3-Hydroxyhexanoyl-[acyl-carrier protein] + NADP+ <=> 3-Oxohexanoyl-[acp] + NADPH + H+ (R04953, EC 1.1.1.100). Catalysed by 3-oxoacyl-[acyl-carrier protein] reductase: fabG_3, fabG_5.
7. (3R)-3-Hydroxyhexanoyl-[acyl-carrier protein] <=> trans-Hex-2-enoyl-[acp]. (3R)-3-Hydroxyhexanoyl-[acyl-carrier protein] <=> trans-Hex-2-enoyl-[acp] + H2O (R04954, EC 4.2.1.59). Catalysed by 3-hydroxyacyl-[acyl-carrier protein] dehydratase / trans-2-decenoyl-[acyl-carrier protein] isomerase: fabA; 3-hydroxyacyl-[acyl-carrier-protein] dehydratase: fabZ.
8. trans-Hex-2-enoyl-[acp] <=> Hexanoyl-[acp]. Hexanoyl-[acp] + NAD+ <=> trans-Hex-2-enoyl-[acp] + NADH + H+ (R04955, EC 1.3.1.9). Catalysed by enoyl-[acyl-carrier protein] reductase I: fabI; enoyl-[acyl-carrier protein] reductase / trans-2-enoyl-CoA reductase (NAD+): SAMEA2665130_0075. Alternatively: Hexanoyl-[acp] + NADP+ <=> trans-Hex-2-enoyl-[acp] + NADPH + H+ (R04956, EC 1.3.1.10). Catalysed by enoyl-[acyl-carrier protein] reductase I: fabI.
9. Hexanoyl-[acp] + Malonyl-[acyl-carrier protein] <=> 3-Oxooctanoyl-[acp]. Hexanoyl-[acp] + Malonyl-[acyl-carrier protein] <=> 3-Oxooctanoyl-[acp] + CO2 + Acyl-carrier protein (R04957, EC 2.3.1.179, 2.3.1.41). Catalysed by 3-oxoacyl-[acyl-carrier-protein] synthase I: fabB; 3-oxoacyl-[acyl-carrier-protein] synthase II: fabF.
10. 3-Oxooctanoyl-[acp] <=> (3R)-3-Hydroxyoctanoyl-[acyl-carrier protein]. (3R)-3-Hydroxyoctanoyl-[acyl-carrier protein] + NADP+ <=> 3-Oxooctanoyl-[acp] + NADPH + H+ (R04536, EC 1.1.1.100). Catalysed by 3-oxoacyl-[acyl-carrier protein] reductase: fabG_3, fabG_5.
11. (3R)-3-Hydroxyoctanoyl-[acyl-carrier protein] <=> trans-Oct-2-enoyl-[acp]. (3R)-3-Hydroxyoctanoyl-[acyl-carrier protein] <=> trans-Oct-2-enoyl-[acp] + H2O (R04537, EC 4.2.1.59). Catalysed by 3-hydroxyacyl-[acyl-carrier protein] dehydratase / trans-2-decenoyl-[acyl-carrier protein] isomerase: fabA; 3-hydroxyacyl-[acyl-carrier-protein] dehydratase: fabZ.
12. trans-Oct-2-enoyl-[acp] <=> Octanoyl-[acp]. Octanoyl-[acp] + NAD+ <=> trans-Oct-2-enoyl-[acp] + NADH + H+ (R04958, EC 1.3.1.9). Catalysed by enoyl-[acyl-carrier protein] reductase I: fabI; enoyl-[acyl-carrier protein] reductase / trans-2-enoyl-CoA reductase (NAD+): SAMEA2665130_0075. Alternatively: Octanoyl-[acp] + NADP+ <=> trans-Oct-2-enoyl-[acp] + NADPH + H+ (R04959, EC 1.3.1.10). Catalysed by enoyl-[acyl-carrier protein] reductase I: fabI.
13. Octanoyl-[acp] + Malonyl-[acyl-carrier protein] <=> 3-Oxodecanoyl-[acp]. Octanoyl-[acp] + Malonyl-[acyl-carrier protein] <=> 3-Oxodecanoyl-[acp] + CO2 + Acyl-carrier protein (R04960, EC 2.3.1.179, 2.3.1.41). Catalysed by 3-oxoacyl-[acyl-carrier-protein] synthase I: fabB; 3-oxoacyl-[acyl-carrier-protein] synthase II: fabF.
14. 3-Oxodecanoyl-[acp] <=> (3R)-3-Hydroxydecanoyl-[acyl-carrier protein]. (3R)-3-Hydroxydecanoyl-[acyl-carrier protein] + NADP+ <=> 3-Oxodecanoyl-[acp] + NADPH (R04534, EC 1.1.1.100). Catalysed by 3-oxoacyl-[acyl-carrier protein] reductase: fabG_3, fabG_5.
15. (3R)-3-Hydroxydecanoyl-[acyl-carrier protein] <=> trans-Dec-2-enoyl-[acp]. (3R)-3-Hydroxydecanoyl-[acyl-carrier protein] <=> trans-Dec-2-enoyl-[acp] + H2O (R04535, EC 4.2.1.59). Catalysed by 3-hydroxyacyl-[acyl-carrier protein] dehydratase / trans-2-decenoyl-[acyl-carrier protein] isomerase: fabA; 3-hydroxyacyl-[acyl-carrier-protein] dehydratase: fabZ.
16. trans-Dec-2-enoyl-[acp] <=> Decanoyl-[acp]. Decanoyl-[acp] + NAD+ <=> trans-Dec-2-enoyl-[acp] + NADH + H+ (R04961, EC 1.3.1.9). Catalysed by enoyl-[acyl-carrier protein] reductase I: fabI; enoyl-[acyl-carrier protein] reductase / trans-2-enoyl-CoA reductase (NAD+): SAMEA2665130_0075. Alternatively: Decanoyl-[acp] + NADP+ <=> trans-Dec-2-enoyl-[acp] + NADPH + H+ (R04962, EC 1.3.1.10). Catalysed by enoyl-[acyl-carrier protein] reductase I: fabI.
17. Decanoyl-[acp] + Malonyl-[acyl-carrier protein] <=> 3-Oxododecanoyl-[acp]. Decanoyl-[acp] + Malonyl-[acyl-carrier protein] <=> 3-Oxododecanoyl-[acp] + CO2 + Acyl-carrier protein (R04963, EC 2.3.1.179, 2.3.1.41). Catalysed by 3-oxoacyl-[acyl-carrier-protein] synthase I: fabB; 3-oxoacyl-[acyl-carrier-protein] synthase II: fabF.
18. 3-Oxododecanoyl-[acp] <=> (3R)-3-Hydroxydodecanoyl-[acyl-carrier protein]. (3R)-3-Hydroxydodecanoyl-[acyl-carrier protein] + NADP+ <=> 3-Oxododecanoyl-[acp] + NADPH + H+ (R04964, EC 1.1.1.100). Catalysed by 3-oxoacyl-[acyl-carrier protein] reductase: fabG_3, fabG_5.
19. (3R)-3-Hydroxydodecanoyl-[acyl-carrier protein] <=> trans-Dodec-2-enoyl-[acp]. (3R)-3-Hydroxydodecanoyl-[acyl-carrier protein] <=> trans-Dodec-2-enoyl-[acp] + H2O (R04965, EC 4.2.1.59). Catalysed by 3-hydroxyacyl-[acyl-carrier protein] dehydratase / trans-2-decenoyl-[acyl-carrier protein] isomerase: fabA; 3-hydroxyacyl-[acyl-carrier-protein] dehydratase: fabZ.
20. trans-Dodec-2-enoyl-[acp] <=> Dodecanoyl-[acyl-carrier protein]. Dodecanoyl-[acyl-carrier protein] + NAD+ <=> trans-Dodec-2-enoyl-[acp] + NADH + H+ (R04724, EC 1.3.1.9). Catalysed by enoyl-[acyl-carrier protein] reductase I: fabI; enoyl-[acyl-carrier protein] reductase / trans-2-enoyl-CoA reductase (NAD+): SAMEA2665130_0075. Alternatively: Dodecanoyl-[acyl-carrier protein] + NADP+ <=> trans-Dodec-2-enoyl-[acp] + NADPH + H+ (R04725, EC 1.3.1.10). Catalysed by enoyl-[acyl-carrier protein] reductase I: fabI.
21. Dodecanoyl-[acyl-carrier protein] + Malonyl-[acyl-carrier protein] <=> 3-Oxotetradecanoyl-[acp]. Dodecanoyl-[acyl-carrier protein] + Malonyl-[acyl-carrier protein] <=> 3-Oxotetradecanoyl-[acp] + CO2 + Acyl-carrier protein (R04726, EC 2.3.1.179, 2.3.1.41). Catalysed by 3-oxoacyl-[acyl-carrier-protein] synthase I: fabB; 3-oxoacyl-[acyl-carrier-protein] synthase II: fabF.
22. 3-Oxotetradecanoyl-[acp] <=> (3R)-3-Hydroxytetradecanoyl-[acyl-carrier protein]. (3R)-3-Hydroxytetradecanoyl-[acyl-carrier protein] + NADP+ <=> 3-Oxotetradecanoyl-[acp] + NADPH + H+ (R04566, EC 1.1.1.100). Catalysed by 3-oxoacyl-[acyl-carrier protein] reductase: fabG_3, fabG_5.
23. (3R)-3-Hydroxytetradecanoyl-[acyl-carrier protein] <=> trans-Tetradec-2-enoyl-[acp]. (3R)-3-Hydroxytetradecanoyl-[acyl-carrier protein] <=> trans-Tetradec-2-enoyl-[acp] + H2O (R04568, EC 4.2.1.59). Catalysed by 3-hydroxyacyl-[acyl-carrier protein] dehydratase / trans-2-decenoyl-[acyl-carrier protein] isomerase: fabA; 3-hydroxyacyl-[acyl-carrier-protein] dehydratase: fabZ.
24. trans-Tetradec-2-enoyl-[acp] <=> Tetradecanoyl-[acp]. Tetradecanoyl-[acp] + NAD+ <=> trans-Tetradec-2-enoyl-[acp] + NADH + H+ (R04966, EC 1.3.1.9). Catalysed by enoyl-[acyl-carrier protein] reductase I: fabI; enoyl-[acyl-carrier protein] reductase / trans-2-enoyl-CoA reductase (NAD+): SAMEA2665130_0075. Alternatively: Tetradecanoyl-[acp] + NADP+ <=> trans-Tetradec-2-enoyl-[acp] + NADPH + H+ (R04967, EC 1.3.1.10). Catalysed by enoyl-[acyl-carrier protein] reductase I: fabI.
25. Tetradecanoyl-[acp] + Malonyl-[acyl-carrier protein] <=> 3-Oxohexadecanoyl-[acp]. Tetradecanoyl-[acp] + Malonyl-[acyl-carrier protein] <=> 3-Oxohexadecanoyl-[acp] + CO2 + Acyl-carrier protein (R04968, EC 2.3.1.179, 2.3.1.41). Catalysed by 3-oxoacyl-[acyl-carrier-protein] synthase I: fabB; 3-oxoacyl-[acyl-carrier-protein] synthase II: fabF.
26. 3-Oxohexadecanoyl-[acp] <=> (3R)-3-Hydroxypalmitoyl-[acyl-carrier protein]. (3R)-3-Hydroxypalmitoyl-[acyl-carrier protein] + NADP+ <=> 3-Oxohexadecanoyl-[acp] + NADPH + H+ (R04543, EC 1.1.1.100). Catalysed by 3-oxoacyl-[acyl-carrier protein] reductase: fabG_3, fabG_5.
27. (3R)-3-Hydroxypalmitoyl-[acyl-carrier protein] <=> trans-Hexadec-2-enoyl-[acp]. (3R)-3-Hydroxypalmitoyl-[acyl-carrier protein] <=> trans-Hexadec-2-enoyl-[acp] + H2O (R04544, EC 4.2.1.59). Catalysed by 3-hydroxyacyl-[acyl-carrier protein] dehydratase / trans-2-decenoyl-[acyl-carrier protein] isomerase: fabA; 3-hydroxyacyl-[acyl-carrier-protein] dehydratase: fabZ.
28. trans-Hexadec-2-enoyl-[acp] <=> Hexadecanoyl-[acp]. Hexadecanoyl-[acp] + NAD+ <=> trans-Hexadec-2-enoyl-[acp] + NADH + H+ (R04969, EC 1.3.1.9). Catalysed by enoyl-[acyl-carrier protein] reductase I: fabI; enoyl-[acyl-carrier protein] reductase / trans-2-enoyl-CoA reductase (NAD+): SAMEA2665130_0075. Alternatively: Hexadecanoyl-[acp] + NADP+ <=> trans-Hexadec-2-enoyl-[acp] + NADPH + H+ (R04970, EC 1.3.1.10). Catalysed by enoyl-[acyl-carrier protein] reductase I: fabI.

[beta-Oxidation (module M00087, complete in this genome)]
1. Palmitoyl-CoA <=> trans-Hexadec-2-enoyl-CoA. Reaction R01279.
2. trans-Hexadec-2-enoyl-CoA <=> (S)-3-Hydroxyhexadecanoyl-CoA. (S)-3-Hydroxyhexadecanoyl-CoA <=> trans-Hexadec-2-enoyl-CoA + H2O (R04738, EC 4.2.1.17). Catalysed by 3-hydroxyacyl-CoA dehydrogenase / enoyl-CoA hydratase / 3-hydroxybutyryl-CoA epimerase: fadJ (SAMEA2665130_0902); 3-hydroxyacyl-CoA dehydrogenase / enoyl-CoA hydratase / 3-hydroxybutyryl-CoA epimerase / enoyl-CoA isomerase: fadB (SAMEA2665130_3048).
3. (S)-3-Hydroxyhexadecanoyl-CoA <=> 3-Oxopalmitoyl-CoA. (S)-3-Hydroxyhexadecanoyl-CoA + NAD+ <=> 3-Oxopalmitoyl-CoA + NADH + H+ (R04737, EC 1.1.1.35). Catalysed by 3-hydroxyacyl-CoA dehydrogenase / enoyl-CoA hydratase / 3-hydroxybutyryl-CoA epimerase: fadJ; 3-hydroxyacyl-CoA dehydrogenase / enoyl-CoA hydratase / 3-hydroxybutyryl-CoA epimerase / enoyl-CoA isomerase: fadB.
4. 3-Oxopalmitoyl-CoA <=> Tetradecanoyl-CoA + Acetyl-CoA. Tetradecanoyl-CoA + Acetyl-CoA <=> CoA + 3-Oxopalmitoyl-CoA (R03991, EC 2.3.1.16). Catalysed by acetyl-CoA acyltransferase: fadI (SAMEA2665130_0901), fadA (SAMEA2665130_3049).
5. Tetradecanoyl-CoA <=> trans-Tetradec-2-enoyl-CoA. Reaction R03990.
6. trans-Tetradec-2-enoyl-CoA <=> (S)-3-Hydroxytetradecanoyl-CoA. (S)-3-Hydroxytetradecanoyl-CoA <=> trans-Tetradec-2-enoyl-CoA + H2O (R04740, EC 4.2.1.17). Catalysed by 3-hydroxyacyl-CoA dehydrogenase / enoyl-CoA hydratase / 3-hydroxybutyryl-CoA epimerase: fadJ; 3-hydroxyacyl-CoA dehydrogenase / enoyl-CoA hydratase / 3-hydroxybutyryl-CoA epimerase / enoyl-CoA isomerase: fadB.
7. (S)-3-Hydroxytetradecanoyl-CoA <=> 3-Oxotetradecanoyl-CoA. (S)-3-Hydroxytetradecanoyl-CoA + NAD+ <=> 3-Oxotetradecanoyl-CoA + NADH (R04739, EC 1.1.1.35). Catalysed by 3-hydroxyacyl-CoA dehydrogenase / enoyl-CoA hydratase / 3-hydroxybutyryl-CoA epimerase: fadJ; 3-hydroxyacyl-CoA dehydrogenase / enoyl-CoA hydratase / 3-hydroxybutyryl-CoA epimerase / enoyl-CoA isomerase: fadB.
8. 3-Oxotetradecanoyl-CoA <=> Lauroyl-CoA + Acetyl-CoA. Lauroyl-CoA + Acetyl-CoA <=> CoA + 3-Oxotetradecanoyl-CoA (R03858, EC 2.3.1.16). Catalysed by acetyl-CoA acyltransferase: fadI, fadA.
9. Lauroyl-CoA <=> 2-trans-Dodecenoyl-CoA. Reaction R03857.
10. 2-trans-Dodecenoyl-CoA <=> (S)-3-Hydroxydodecanoyl-CoA. (S)-3-Hydroxydodecanoyl-CoA <=> 2-trans-Dodecenoyl-CoA + H2O (R04170, EC 4.2.1.17). Catalysed by 3-hydroxyacyl-CoA dehydrogenase / enoyl-CoA hydratase / 3-hydroxybutyryl-CoA epimerase: fadJ; 3-hydroxyacyl-CoA dehydrogenase / enoyl-CoA hydratase / 3-hydroxybutyryl-CoA epimerase / enoyl-CoA isomerase: fadB.
11. (S)-3-Hydroxydodecanoyl-CoA <=> 3-Oxododecanoyl-CoA. (S)-3-Hydroxydodecanoyl-CoA + NAD+ <=> 3-Oxododecanoyl-CoA + NADH + H+ (R04741, EC 1.1.1.35). Catalysed by 3-hydroxyacyl-CoA dehydrogenase / enoyl-CoA hydratase / 3-hydroxybutyryl-CoA epimerase: fadJ; 3-hydroxyacyl-CoA dehydrogenase / enoyl-CoA hydratase / 3-hydroxybutyryl-CoA epimerase / enoyl-CoA isomerase: fadB.
12. 3-Oxododecanoyl-CoA <=> Decanoyl-CoA + Acetyl-CoA. Decanoyl-CoA + Acetyl-CoA <=> CoA + 3-Oxododecanoyl-CoA (R04742, EC 2.3.1.16). Catalysed by acetyl-CoA acyltransferase: fadI, fadA.
13. Decanoyl-CoA <=> trans-Dec-2-enoyl-CoA. Reaction R04754.
14. trans-Dec-2-enoyl-CoA <=> (S)-Hydroxydecanoyl-CoA. (S)-Hydroxydecanoyl-CoA <=> trans-Dec-2-enoyl-CoA + H2O (R04744, EC 4.2.1.17). Catalysed by 3-hydroxyacyl-CoA dehydrogenase / enoyl-CoA hydratase / 3-hydroxybutyryl-CoA epimerase: fadJ; 3-hydroxyacyl-CoA dehydrogenase / enoyl-CoA hydratase / 3-hydroxybutyryl-CoA epimerase / enoyl-CoA isomerase: fadB.
15. (S)-Hydroxydecanoyl-CoA <=> 3-Oxodecanoyl-CoA. Reaction R04743.
16. 3-Oxodecanoyl-CoA <=> Octanoyl-CoA + Acetyl-CoA. Octanoyl-CoA + Acetyl-CoA <=> CoA + 3-Oxodecanoyl-CoA (R03778, EC 2.3.1.16). Catalysed by acetyl-CoA acyltransferase: fadI, fadA.
17. Octanoyl-CoA <=> trans-Oct-2-enoyl-CoA. Reaction R03777.
18. trans-Oct-2-enoyl-CoA <=> (S)-3-Hydroxyoctanoyl-CoA. (S)-3-Hydroxyoctanoyl-CoA <=> trans-Oct-2-enoyl-CoA + H2O (R04746, EC 4.2.1.17). Catalysed by 3-hydroxyacyl-CoA dehydrogenase / enoyl-CoA hydratase / 3-hydroxybutyryl-CoA epimerase: fadJ; 3-hydroxyacyl-CoA dehydrogenase / enoyl-CoA hydratase / 3-hydroxybutyryl-CoA epimerase / enoyl-CoA isomerase: fadB.
19. (S)-3-Hydroxyoctanoyl-CoA <=> 3-Oxooctanoyl-CoA. (S)-3-Hydroxyoctanoyl-CoA + NAD+ <=> 3-Oxooctanoyl-CoA + NADH + H+ (R04745, EC 1.1.1.35). Catalysed by 3-hydroxyacyl-CoA dehydrogenase / enoyl-CoA hydratase / 3-hydroxybutyryl-CoA epimerase: fadJ; 3-hydroxyacyl-CoA dehydrogenase / enoyl-CoA hydratase / 3-hydroxybutyryl-CoA epimerase / enoyl-CoA isomerase: fadB.
20. 3-Oxooctanoyl-CoA <=> Hexanoyl-CoA + Acetyl-CoA. Hexanoyl-CoA + Acetyl-CoA <=> CoA + 3-Oxooctanoyl-CoA (R04747, EC 2.3.1.16). Catalysed by acetyl-CoA acyltransferase: fadI, fadA.
21. Hexanoyl-CoA <=> trans-Hex-2-enoyl-CoA. Reaction R04751.
22. trans-Hex-2-enoyl-CoA <=> (S)-Hydroxyhexanoyl-CoA. (S)-Hydroxyhexanoyl-CoA <=> trans-Hex-2-enoyl-CoA + H2O (R04749, EC 4.2.1.17). Catalysed by 3-hydroxyacyl-CoA dehydrogenase / enoyl-CoA hydratase / 3-hydroxybutyryl-CoA epimerase: fadJ; 3-hydroxyacyl-CoA dehydrogenase / enoyl-CoA hydratase / 3-hydroxybutyryl-CoA epimerase / enoyl-CoA isomerase: fadB.
23. (S)-Hydroxyhexanoyl-CoA <=> 3-Oxohexanoyl-CoA. (S)-Hydroxyhexanoyl-CoA + NAD+ <=> 3-Oxohexanoyl-CoA + NADH + H+ (R04748, EC 1.1.1.35). Catalysed by 3-hydroxyacyl-CoA dehydrogenase / enoyl-CoA hydratase / 3-hydroxybutyryl-CoA epimerase: fadJ; 3-hydroxyacyl-CoA dehydrogenase / enoyl-CoA hydratase / 3-hydroxybutyryl-CoA epimerase / enoyl-CoA isomerase: fadB.
24. 3-Oxohexanoyl-CoA <=> Butanoyl-CoA + Acetyl-CoA. Acetyl-CoA + Butanoyl-CoA <=> CoA + 3-Oxohexanoyl-CoA (R01177, EC 2.3.1.16, 2.3.1.9). Catalysed by acetyl-CoA C-acetyltransferase: thlA (SAMEA2665130_2024); acetyl-CoA acyltransferase: fadI, fadA.
25. Butanoyl-CoA <=> Crotonoyl-CoA. Reaction R01175.
26. Crotonoyl-CoA <=> (S)-3-Hydroxybutanoyl-CoA. (S)-3-Hydroxybutanoyl-CoA <=> Crotonoyl-CoA + H2O (R03026, EC 4.2.1.17). Catalysed by 3-hydroxyacyl-CoA dehydrogenase / enoyl-CoA hydratase / 3-hydroxybutyryl-CoA epimerase: fadJ; 3-hydroxyacyl-CoA dehydrogenase / enoyl-CoA hydratase / 3-hydroxybutyryl-CoA epimerase / enoyl-CoA isomerase: fadB.
27. (S)-3-Hydroxybutanoyl-CoA <=> Acetoacetyl-CoA. (S)-3-Hydroxybutanoyl-CoA + NAD+ <=> Acetoacetyl-CoA + NADH + H+ (R01975, EC 1.1.1.35). Catalysed by 3-hydroxyacyl-CoA dehydrogenase / enoyl-CoA hydratase / 3-hydroxybutyryl-CoA epimerase: fadJ; 3-hydroxyacyl-CoA dehydrogenase / enoyl-CoA hydratase / 3-hydroxybutyryl-CoA epimerase / enoyl-CoA isomerase: fadB.
28. Acetoacetyl-CoA <=> Acetyl-CoA. 2 Acetyl-CoA <=> CoA + Acetoacetyl-CoA (R00238, EC 2.3.1.16, 2.3.1.9). Catalysed by acetyl-CoA C-acetyltransferase: thlA; acetyl-CoA acyltransferase: fadI, fadA.

[Tetrahydrofolate biosynthesis, GTP => THF (module M00126, complete in this genome)]
1. GTP <=> Formamidopyrimidine nucleoside triphosphate. GTP + H2O <=> Formamidopyrimidine nucleoside triphosphate (R00428, EC 3.5.4.16). Catalysed by GTP cyclohydrolase IA: folE (SAMEA2665130_1320).
2. Formamidopyrimidine nucleoside triphosphate <=> 2,5-Diaminopyrimidine nucleoside triphosphate. Formamidopyrimidine nucleoside triphosphate + H2O <=> 2,5-Diaminopyrimidine nucleoside triphosphate + Formate (R05046, EC 3.5.4.16). Catalysed by GTP cyclohydrolase IA: folE.
3. 2,5-Diaminopyrimidine nucleoside triphosphate <=> 2,5-Diamino-6-(5'-triphosphoryl-3',4'-trihydroxy-2'-oxopentyl)-amino-4-oxopyrimidine (R05048, EC 3.5.4.16). Catalysed by GTP cyclohydrolase IA: folE.
4. 2,5-Diamino-6-(5'-triphosphoryl-3',4'-trihydroxy-2'-oxopentyl)-amino-4-oxopyrimidine <=> 7,8-Dihydroneopterin 3'-triphosphate. 7,8-Dihydroneopterin 3'-triphosphate + H2O <=> 2,5-Diamino-6-(5'-triphosphoryl-3',4'-trihydroxy-2'-oxopentyl)-amino-4-oxopyrimidine (R04639, EC 3.5.4.16). Catalysed by GTP cyclohydrolase IA: folE.
5. 7,8-Dihydroneopterin 3'-triphosphate <=> Dihydroneopterin phosphate. 7,8-Dihydroneopterin 3'-triphosphate + H2O <=> Dihydroneopterin phosphate + Diphosphate (R04638, EC 3.6.1.67). Catalysed by dihydroneopterin triphosphate diphosphatase: nudB (SAMEA2665130_1125).
6. Dihydroneopterin phosphate <=> 7,8-Dihydroneopterin. Reaction R04621.
- Alternative to steps 5-6: 7,8-Dihydroneopterin 3'-triphosphate <=> 7,8-Dihydroneopterin. 7,8-Dihydroneopterin 3'-triphosphate + 3 H2O <=> 7,8-Dihydroneopterin + 3 Orthophosphate (R04620, EC 3.1.3.1). Catalysed by alkaline phosphatase: phoA (SAMEA2665130_1338).
7. 7,8-Dihydroneopterin <=> 6-(Hydroxymethyl)-7,8-dihydropterin. 7,8-Dihydroneopterin <=> Glycolaldehyde + 6-(Hydroxymethyl)-7,8-dihydropterin (R03504, EC 4.1.2.25). Catalysed by 7,8-dihydroneopterin aldolase/epimerase/oxygenase: folB (SAMEA2665130_0456).
8. 6-(Hydroxymethyl)-7,8-dihydropterin <=> 6-Hydroxymethyl-7,8-dihydropterin diphosphate. ATP + 6-(Hydroxymethyl)-7,8-dihydropterin <=> AMP + 6-Hydroxymethyl-7,8-dihydropterin diphosphate (R03503, EC 2.7.6.3). Catalysed by 2-amino-4-hydroxy-6-hydroxymethyldihydropteridine diphosphokinase: folK_1 (SAMEA2665130_0439), folK_2 (SAMEA2665130_0457).
9. From the product of step 7: 6-(Hydroxymethyl)-7,8-dihydropterin <=> Dihydropteroate. 6-(Hydroxymethyl)-7,8-dihydropterin + 4-Aminobenzoate <=> Dihydropteroate + H2O (R03066, EC 2.5.1.15). Catalysed by dihydropteroate synthase: folP (SAMEA2665130_2571).
10. From the product of step 8: 6-Hydroxymethyl-7,8-dihydropterin diphosphate <=> Dihydropteroate. 6-Hydroxymethyl-7,8-dihydropterin diphosphate + 4-Aminobenzoate <=> Diphosphate + Dihydropteroate (R03067, EC 2.5.1.15). Catalysed by dihydropteroate synthase: folP.
11. Dihydropteroate <=> Dihydrofolate. ATP + Dihydropteroate + L-Glutamate <=> ADP + Orthophosphate + Dihydrofolate (R02237, EC 6.3.2.12, 6.3.2.17). Catalysed by dihydrofolate synthase / folylpolyglutamate synthase: folC (SAMEA2665130_0937).
12. Dihydrofolate <=> Tetrahydrofolate. Tetrahydrofolate + NAD+ <=> Dihydrofolate + NADH + H+ (R00936, EC 1.5.1.3). Catalysed by dihydrofolate reductase: folA (SAMEA2665130_2680); dihydromonapterin reductase / dihydrofolate reductase: folM (SAMEA2665130_1500). Alternatively: Tetrahydrofolate + NADP+ <=> Dihydrofolate + NADPH + H+ (R00939, EC 1.5.1.3). Catalysed by dihydrofolate reductase: folA; dihydromonapterin reductase / dihydrofolate reductase: folM.

[De novo purine biosynthesis, PRPP + glutamine => IMP (module M00048, complete in this genome)]
1. 5-Phospho-alpha-D-ribose 1-diphosphate + L-Glutamine <=> 5-Phosphoribosylamine. 5-Phosphoribosylamine + Diphosphate + L-Glutamate <=> L-Glutamine + 5-Phospho-alpha-D-ribose 1-diphosphate + H2O (R01072, EC 2.4.2.14). Catalysed by amidophosphoribosyltransferase: purF (SAMEA2665130_0940).
2. 5-Phosphoribosylamine <=> 5'-Phosphoribosylglycinamide. ATP + 5-Phosphoribosylamine + Glycine <=> ADP + Orthophosphate + 5'-Phosphoribosylglycinamide (R04144, EC 6.3.4.13). Catalysed by phosphoribosylamine---glycine ligase: purD (SAMEA2665130_2776).
3. 5'-Phosphoribosylglycinamide <=> 5'-Phosphoribosyl-N-formylglycinamide. 10-Formyltetrahydrofolate + 5'-Phosphoribosylglycinamide <=> Tetrahydrofolate + 5'-Phosphoribosyl-N-formylglycinamide (R04325, EC 2.1.2.2). Catalysed by phosphoribosylglycinamide formyltransferase 1: purN (SAMEA2665130_0678). Alternatively: Formate + ATP + 5'-Phosphoribosylglycinamide <=> ADP + Orthophosphate + 5'-Phosphoribosyl-N-formylglycinamide (R06974, EC 6.3.1.21). Catalysed by phosphoribosylglycinamide formyltransferase 2: purT (SAMEA2665130_1163).
4. 5'-Phosphoribosyl-N-formylglycinamide <=> 2-(Formamido)-N1-(5'-phosphoribosyl)acetamidine. ATP + 5'-Phosphoribosyl-N-formylglycinamide + L-Glutamine + H2O <=> ADP + Orthophosphate + 2-(Formamido)-N1-(5'-phosphoribosyl)acetamidine + L-Glutamate (R04463, EC 6.3.5.3). Catalysed by phosphoribosylformylglycinamidine synthase: purL (SAMEA2665130_0590).
5. 2-(Formamido)-N1-(5'-phosphoribosyl)acetamidine <=> Aminoimidazole ribotide. ATP + 2-(Formamido)-N1-(5'-phosphoribosyl)acetamidine <=> ADP + Orthophosphate + Aminoimidazole ribotide (R04208, EC 6.3.3.1). Catalysed by phosphoribosylformylglycinamidine cyclo-ligase: purM (SAMEA2665130_0679).
6. Aminoimidazole ribotide <=> 5-Carboxyamino-1-(5-phospho-D-ribosyl)imidazole. ATP + Aminoimidazole ribotide + HCO3- <=> ADP + Orthophosphate + 5-Carboxyamino-1-(5-phospho-D-ribosyl)imidazole (R07404, EC 6.3.4.18). Catalysed by 5-(carboxyamino)imidazole ribonucleotide synthase: purK (SAMEA2665130_0947).
7. 5-Carboxyamino-1-(5-phospho-D-ribosyl)imidazole <=> 1-(5-Phospho-D-ribosyl)-5-amino-4-imidazolecarboxylate (R07405, EC 5.4.99.18). Catalysed by 5-(carboxyamino)imidazole ribonucleotide mutase: purE (SAMEA2665130_0948).
8. 1-(5-Phospho-D-ribosyl)-5-amino-4-imidazolecarboxylate <=> 1-(5'-Phosphoribosyl)-5-amino-4-(N-succinocarboxamide)-imidazole. ATP + 1-(5-Phospho-D-ribosyl)-5-amino-4-imidazolecarboxylate + L-Aspartate <=> ADP + Orthophosphate + 1-(5'-Phosphoribosyl)-5-amino-4-(N-succinocarboxamide)-imidazole (R04591, EC 6.3.2.6). Catalysed by phosphoribosylaminoimidazole-succinocarboxamide synthase: purC (SAMEA2665130_0693).
9. 1-(5'-Phosphoribosyl)-5-amino-4-(N-succinocarboxamide)-imidazole <=> 1-(5'-Phosphoribosyl)-5-amino-4-imidazolecarboxamide. 1-(5'-Phosphoribosyl)-5-amino-4-(N-succinocarboxamide)-imidazole <=> Fumarate + 1-(5'-Phosphoribosyl)-5-amino-4-imidazolecarboxamide (R04559, EC 4.3.2.2). Catalysed by adenylosuccinate lyase: purB (SAMEA2665130_1667).
10. 1-(5'-Phosphoribosyl)-5-amino-4-imidazolecarboxamide <=> 1-(5'-Phosphoribosyl)-5-formamido-4-imidazolecarboxamide. 10-Formyltetrahydrofolate + 1-(5'-Phosphoribosyl)-5-amino-4-imidazolecarboxamide <=> Tetrahydrofolate + 1-(5'-Phosphoribosyl)-5-formamido-4-imidazolecarboxamide (R04560, EC 2.1.2.3). Catalysed by phosphoribosylaminoimidazolecarboxamide formyltransferase / IMP cyclohydrolase: purH (SAMEA2665130_2775).
11. 1-(5'-Phosphoribosyl)-5-formamido-4-imidazolecarboxamide <=> IMP. IMP + H2O <=> 1-(5'-Phosphoribosyl)-5-formamido-4-imidazolecarboxamide (R01127, EC 3.5.4.10). Catalysed by phosphoribosylaminoimidazolecarboxamide formyltransferase / IMP cyclohydrolase: purH.

[Pentose phosphate pathway (Pentose phosphate cycle) (module M00004, complete in this genome)]
1. beta-D-Glucose 6-phosphate <=> D-Glucono-1,5-lactone 6-phosphate. beta-D-Glucose 6-phosphate + NADP+ <=> D-Glucono-1,5-lactone 6-phosphate + NADPH + H+ (R02736, EC 1.1.1.363, 1.1.1.49). Catalysed by glucose-6-phosphate 1-dehydrogenase: zwf (SAMEA2665130_2174). Alternatively: beta-D-Glucose 6-phosphate + NAD+ <=> D-Glucono-1,5-lactone 6-phosphate + NADH + H+ (R10907, EC 1.1.1.363). Catalysed by glucose-6-phosphate 1-dehydrogenase: zwf.
2. D-Glucono-1,5-lactone 6-phosphate <=> 6-Phospho-D-gluconate. D-Glucono-1,5-lactone 6-phosphate + H2O <=> 6-Phospho-D-gluconate (R02035, EC 3.1.1.31). Catalysed by 6-phosphogluconolactonase: pgl (SAMEA2665130_2173).
3. 6-Phospho-D-gluconate <=> D-Ribulose 5-phosphate. 6-Phospho-D-gluconate + NADP+ <=> D-Ribulose 5-phosphate + CO2 + NADPH + H+ (R01528, EC 1.1.1.44). Catalysed by 6-phosphogluconate dehydrogenase: gnd (SAMEA2665130_1987). Alternatively: 6-Phospho-D-gluconate + NAD+ <=> D-Ribulose 5-phosphate + CO2 + NADH + H+ (R10221, EC 1.1.1.343). Catalysed by 6-phosphogluconate dehydrogenase: gnd.
4. D-Ribulose 5-phosphate <=> D-Xylulose 5-phosphate (R01529, EC 5.1.3.1). Catalysed by ribulose-phosphate 3-epimerase: rpe (SAMEA2665130_0225).
5. From the product of step 3: D-Ribulose 5-phosphate <=> D-Ribose 5-phosphate. D-Ribose 5-phosphate <=> D-Ribulose 5-phosphate (R01056, EC 5.3.1.6). Catalysed by ribose 5-phosphate isomerase A: rpiA (SAMEA2665130_2389).
6. D-Ribose 5-phosphate + D-Xylulose 5-phosphate <=> Sedoheptulose 7-phosphate + D-Glyceraldehyde 3-phosphate. Sedoheptulose 7-phosphate + D-Glyceraldehyde 3-phosphate <=> D-Ribose 5-phosphate + D-Xylulose 5-phosphate (R01641, EC 2.2.1.1). Catalysed by transketolase: tktA (SAMEA2665130_2395).
7. Sedoheptulose 7-phosphate + D-Glyceraldehyde 3-phosphate <=> D-Erythrose 4-phosphate + D-Fructose 6-phosphate (R08575, EC 2.2.1.2). Catalysed by transaldolase: tal (SAMEA2665130_2620).
8. D-Erythrose 4-phosphate + D-Xylulose 5-phosphate <=> D-Fructose 6-phosphate + D-Glyceraldehyde 3-phosphate. D-Fructose 6-phosphate + D-Glyceraldehyde 3-phosphate <=> D-Erythrose 4-phosphate + D-Xylulose 5-phosphate (R01067, EC 2.2.1.1). Catalysed by transketolase: tktA.
9. D-Fructose 6-phosphate <=> alpha-D-Glucose 6-phosphate. alpha-D-Glucose 6-phosphate <=> D-Fructose 6-phosphate (R13199, EC 5.3.1.9). Catalysed by glucose-6-phosphate isomerase: pgi (SAMEA2665130_2720).
10. alpha-D-Glucose 6-phosphate <=> beta-D-Glucose 6-phosphate (R02739, EC 5.1.3.15, 5.3.1.9). Catalysed by glucose-6-phosphate 1-epimerase: yeaD (SAMEA2665130_2115); glucose-6-phosphate isomerase: pgi.

[Citrate cycle (TCA cycle, Krebs cycle) (module M00009, complete in this genome)]
1. Acetyl-CoA + Oxaloacetate <=> Citrate. Citrate + CoA <=> Acetyl-CoA + H2O + Oxaloacetate (R00351, EC 2.3.3.1, 2.3.3.5). Catalysed by citrate synthase: gltA (SAMEA2665130_2198); 2-methylcitrate synthase: prpC (SAMEA2665130_1485).
